AGORA2 Salmonella enterica subsp enterica serovar Agona str 02 O 05: Purine catabolism
Organism: Salmonella enterica subsp enterica serovar Agona str 02 O 05
17 reactions and 23 genes.

reaction | equation | compartment | EC | gene rule | PMID
5AIZCDC: 5aizc decarboxylase | 5-amino-1-(5-phospho-D-ribosyl)imidazole-4-carboxylate + H+ => 5-amino-1-(5-phospho-D-ribosyl)imidazole + CO2 | cytosol | 4.1.1.21 | (SA02_RS16425 and SA02_RS16420) or SA02_RS16425 or SA02_RS16420 | -
5HISAH: 5-Hydroxyisourate amidohydrolase | 5-Hydroxyisourate + H2O <=> 5-Hydroxy-2-oxo-4-ureido-2,5-dihydro-1H-imidazole-5-carboxylate + H+ | cytosol | - | WP_000459942.1 or WP_000126601.1 or SA02_RS10490 | -
ADA: Adenosine Deaminase | Adenosine + H2O + H+ => Inosine + Ammonium | cytosol | 3.5.4.4 | SA02_RS09060 or WP_000565565.1 | -
PUNP5: Purine-Nucleoside Phosphorylase (Inosine) | Inosine + phosphate <=> Hypoxanthine + alpha-D-Ribose 1-phosphate | cytosol | 2.4.2.1, 2.4.2.15 | SA02_RS26235 or SA02_RS17430 or (WP_001119748.1 or WP_000224864.1) | -
PUNP6: Purine-Nucleoside Phosphorylase (Deoxyinosine) | Deoxyinosine + phosphate <=> 2-Deoxy-D-ribose 1-phosphate + Hypoxanthine | cytosol | 2.4.2.1, 2.4.2.4 | SA02_RS26235 or SA02_RS17430 or (WP_001119748.1 or WP_000224864.1) | -
PUNP2: Purine-Nucleoside Phosphorylase (Deoxyadenosine) | 2-deoxyadenosine + phosphate <=> 2-Deoxy-D-ribose 1-phosphate + Adenine | cytosol | 2.4.2.1 | SA02_RS26235 or SA02_RS17430 or (WP_000224864.1 or WP_001119748.1) | -
PUNP4: Purine-Nucleoside Phosphorylase (Deoxyguanosine) | Deoxyguanosine + phosphate <=> 2-Deoxy-D-ribose 1-phosphate + Guanine | cytosol | 2.4.2.1, 2.4.2.4 | SA02_RS26235 or SA02_RS17430 or (WP_000224864.1 or WP_001119748.1) | -
GUAD: Guanine Deaminase | Guanine + H2O + H+ => Ammonium + Xanthine | cytosol | 3.5.4.3 | SA02_RS09060 or WP_000565565.1 | -
XPPTr: Xanthine phosphoribosyltransferase, reversible | Diphosphate + Xanthosine 5-phosphate <=> 5-Phospho-alpha-D-ribose 1-diphosphate + Xanthine | cytosol | 2.4.2.22, 2.4.2.8 | SA02_RS26665 or SA02_RS15760 or WP_001292018.1 | -
PUNP3: Purine-Nucleoside Phosphorylase (Guanosine) | Guanosine + phosphate <=> Guanine + alpha-D-Ribose 1-phosphate | cytosol | 2.4.2.1, 2.4.2.15 | SA02_RS26235 or SA02_RS17430 or (WP_001119748.1 or WP_000224864.1) | -
PNSDOPRT: Purine nucleoside:orthophosphate ribosyltransferase | Nebularine + phosphate <=> Purine + alpha-D-Ribose 1-phosphate | cytosol | - | WP_001119748.1 or WP_000224864.1 | -
ADNUC: adenosine hydrolase | Adenosine + H2O => Adenine + D-ribose | cytosol | 3.2.2.8 | SA02_RS25845 | -
ALLTN: allantoinase | Allantoin + H2O => allantoate + H+ | cytosol | 3.5.2.5 | SA02_RS16475 | -
ALLTAH: Allantoate amidinohydrolase | allantoate + H2O <=> (-)-Ureidoglycolate + Urea | cytosol | 3.5.3.4 | WP_000195681.1 | -
URDGLYCD: ureidoglycolate dehydrogenase | NAD+ + (-)-Ureidoglycolate => H+ + NADH + Oxalureate | cytosol | 1.1.1.154 | (SA02_RS16450 or WP_000104231.1 or WP_000703929.1) or (WP_000703929.1 or SA02_RS16450 or WP_000104231.1) | -
URDGLYCR: (S)-urdglyc[c]:nad[c]P+ oxidoreductase | NADP+ + (-)-Ureidoglycolate <=> H+ + NADPH + Oxalureate | cytosol | 1.1.1.154 | (SA02_RS16450 or WP_000104231.1 or WP_000703929.1) or (SA02_RS16450 or WP_000104231.1 or WP_000703929.1) | -
NTD11: 5-Nucleotidase (IMP) | H2O + IMP => Inosine + phosphate | cytosol | 3.1.3.5, 3.1.3.99 | SA02_RS16615 or SA02_RS13345 or SA02_RS25930 | -

Genes: SA02_RS16425, SA02_RS16420, WP_000459942.1, WP_000126601.1, SA02_RS10490, SA02_RS09060, WP_000565565.1, SA02_RS25845, WP_000195681.1, SA02_RS16475, SA02_RS16615, SA02_RS13345, SA02_RS25930, WP_001119748.1, WP_000224864.1, SA02_RS26235, SA02_RS17430, SA02_RS16450, WP_000104231.1, WP_000703929.1, SA02_RS26665, SA02_RS15760, WP_001292018.1